Heme synthesis in Enterobacter cancerogenus ATCC 35316
Subsystem of AGORA 1.03 Enterobacter cancerogenus ATCC 35316, a genome-scale metabolic model of Enterobacter cancerogenus ATCC 35316. It holds 9 reactions and 8 genes.

1. Ferrochelatase, Cytosol
   Fe2+ + Protoporphyrin -> 2 proton + Protoheme  (cytosol)
   Genes: 500639.8.peg.2953

2. Heme O synthase, EC 2.5.1.-
   Farnesyl diphosphate + Water + Protoheme -> Heme O + Diphosphate  (cytosol)
   Genes: 500639.8.peg.2897

3. glutamate-1-semialdehyde aminotransferase, EC 5.4.3.8
   L-Glutamate 1-semialdehyde <-> 5-Amino-4-oxopentanoate  (cytosol)
   Genes: 500639.8.peg.373

4. Porphobilinogen Synthase, EC 4.2.1.24
   2 5-Amino-4-oxopentanoate -> 2 Water + proton + Porphobilinogen  (cytosol)
   Genes: 500639.8.peg.2831

5. Hydroxymethylbilane Synthase, EC 2.5.1.61, 4.3.1.8
   Water + 4 Porphobilinogen -> Hydroxymethylbilane + 4 Ammonium  (cytosol)
   Genes: 500639.8.peg.4163

6. Uroporphyrinogen-Iii Synthase, EC 4.2.1.75
   Hydroxymethylbilane -> Water + Uroporphyrinogen III  (cytosol)
   Genes: 500639.8.peg.4162

7. Uroporphyrinogen Decarboxylase (Uroporphyrinogen Iii), EC 4.1.1.37
   4 proton + Uroporphyrinogen III -> 4 carbon dioxide + Coproporphyrinogen III  (cytosol)
   Genes: 500639.8.peg.2779

8. Coproporphyrinogen Oxidase (O2 Required), EC 1.3.3.3
   Coproporphyrinogen III + 2 proton + O2 -> 2 carbon dioxide + 2 Water + Protoporphyrinogen IX  (cytosol)
   Genes: 500639.8.peg.208

9. uroporphyrinogen decarboxylase (uroporphyrinogen I)
   UroporphyrinogenI + 4 proton -> 4 carbon dioxide + Coproporphyrinogen I  (cytosol)
   Genes: 500639.8.peg.2779